Pyrimidine catabolism in Streptococcus agalactiae FSL S3 608
Subsystem of AGORA2 Streptococcus agalactiae FSL S3 608, a genome-scale metabolic model of Streptococcus agalactiae FSL S3 608, version 2.01. It holds 10 reactions and 6 genes.

1. DCMP Deaminase, EC 3.5.4.12
   dCMP + H2O + H+ <=> dUMP + Ammonium  (cytosol)
   Genes: SAG0017_RS0107160

2. 5-Nucleotidase (dUMP), EC 3.1.3.5, 3.1.3.89
   dUMP + H2O => Deoxyuridine + phosphate  (cytosol)
   Genes: SAG0017_RS0109280

3. DUTP Diphosphatase, EC 3.6.1.-, 3.6.1.23, 3.6.1.9
   dUTP + H2O => dUMP + H+ + Diphosphate  (cytosol)
   Genes: SAG0017_RS0103095

4. 5-Nucleotidase (UMP), EC 3.1.3.5
   H2O + UMP => phosphate + Uridine  (cytosol)
   Genes: SAG0017_RS0109280

5. Pyrimidine-Nucleoside Phosphorylase (Uracil), EC 2.4.2.2, 2.4.2.3
   phosphate + Uridine <=> alpha-D-Ribose 1-phosphate + uracil  (cytosol)
   Genes: SAG0017_RS0107880 or SAG0017_RS0104095

6. 5-Nucleotidase (dCMP), EC 3.1.3.5, 3.1.3.89
   dCMP + H2O => Deoxycytidine + phosphate  (cytosol)
   Genes: SAG0017_RS0109280

7. Deoxycytidine Deaminase, EC 3.5.4.5
   Deoxycytidine + H2O + H+ => Deoxyuridine + Ammonium  (cytosol)
   Genes: SAG0017_RS0105785

8. 5-Nucleotidase (CMP), EC 3.1.3.5, 3.1.3.91
   CMP + H2O => Cytidine + phosphate  (cytosol)
   Genes: SAG0017_RS0109280

9. Cytidine Deaminase, EC 3.5.4.5
   Cytidine + H2O + H+ => Ammonium + Uridine  (cytosol)
   Genes: SAG0017_RS0105785

10. 5-Nucleotidase (dTMP), EC 3.1.3.35, 3.1.3.5, 3.1.3.89
   dTMP + H2O => phosphate + Thymidine  (cytosol)
   Genes: SAG0017_RS0109280